A KEGG organism pathway
Organism: Streptomyces sp. ICC4 (Prokaryotes > Bacteria > Actinomycetota > Streptomyces)
Projected from a reference pathway through KEGG orthologs, so not all of it need apply to this organism.
Only part of this genome's gene assignments is listed here.

[Reactions]
  alpha-Aminopropiononitrile => Alanine. alpha-Aminopropiononitrile + 2 H2O <=> Alanine + Ammonia (R03542, EC 3.5.5.1). Catalysed by nitrilase: DRB89_38765.
  gamma-Amino-gamma-cyanobutanoate => Glutamate. gamma-Amino-gamma-cyanobutanoate + 2 H2O <=> Glutamate + Ammonia (R01887, EC 3.5.5.1). Catalysed by nitrilase: DRB89_38765.
  L-Asparagine => L-Aspartate. L-Asparagine + H2O <=> L-Aspartate + Ammonia (R00485, EC 3.5.1.1). Catalysed by L-asparaginase: DRB89_05610.
  3-Cyano-L-alanine => gamma-Glutamyl-beta-cyanoalanine. 3-Cyano-L-alanine + L-Glutamate <=> gamma-Glutamyl-beta-cyanoalanine + H2O (R03970, EC 2.3.2.2). Catalysed by gamma-glutamyltranspeptidase / glutathione hydrolase: ggt (DRB89_20825).
  3-Aminopropiononitrile => gamma-Glutamyl-beta-aminopropiononitrile. 3-Aminopropiononitrile + L-Glutamate <=> gamma-Glutamyl-beta-aminopropiononitrile + H2O (R03971, EC 2.3.2.2). Catalysed by gamma-glutamyltranspeptidase / glutathione hydrolase: ggt.
  Dhurrin => (S)-4-Hydroxymandelonitrile. Dhurrin + H2O <=> (S)-4-Hydroxymandelonitrile + beta-D-Glucose (R10035, EC 3.2.1.21). Catalysed by beta-glucosidase: DRB89_00460, DRB89_40775, DRB89_41345, DRB89_41845; beta-glucosidase: DRB89_00640, DRB89_18975, DRB89_34275, DRB89_35895, DRB89_36475.
  Glycine <=> L-Serine. 5,10-Methylenetetrahydrofolate + Glycine + H2O <=> Tetrahydrofolate + L-Serine (R00945, EC 2.1.2.1). Catalysed by glycine hydroxymethyltransferase: DRB89_01520, DRB89_09195, glyA (DRB89_09475).
  Prunasin => Mandelonitrile. Prunasin + H2O <=> Mandelonitrile + D-Glucose (R02558, EC 3.2.1.21). Catalysed by beta-glucosidase: DRB89_00460, DRB89_40775, DRB89_41345, DRB89_41845; beta-glucosidase: DRB89_00640, DRB89_18975, DRB89_34275, DRB89_35895, DRB89_36475.
  Amygdalin => Prunasin. Prunasin + D-Glucose <=> Amygdalin + H2O (R02985, EC 3.2.1.21). Catalysed by beta-glucosidase: DRB89_00460, DRB89_40775, DRB89_41345, DRB89_41845; beta-glucosidase: DRB89_00640, DRB89_18975, DRB89_34275, DRB89_35895, DRB89_36475.
  Lotaustralin => (2R)-2-Hydroxy-2-methylbutanenitrile. Lotaustralin + H2O <=> (2R)-2-Hydroxy-2-methylbutanenitrile + beta-D-Glucose (R10039, EC 3.2.1.21). Catalysed by beta-glucosidase: DRB89_00460, DRB89_40775, DRB89_41345, DRB89_41845; beta-glucosidase: DRB89_00640, DRB89_18975, DRB89_34275, DRB89_35895, DRB89_36475.
  Linamarin => Acetone cyanohydrin. Linamarin + H2O <=> Acetone cyanohydrin + beta-D-Glucose (R10040, EC 3.2.1.21). Catalysed by beta-glucosidase: DRB89_00460, DRB89_40775, DRB89_41345, DRB89_41845; beta-glucosidase: DRB89_00640, DRB89_18975, DRB89_34275, DRB89_35895, DRB89_36475.

This pathway is Cyanoamino acid metabolism - Streptomyces sp. ICC4.
KEGG pathway stic00460
Class: Metabolism > Metabolism of other amino acids
